Peroxisome - Bacillus sp. SB49
KEGG pathway basb04146
Organism: Bacillus sp. SB49 (Prokaryotes > Bacteria > Bacilli > Bacillus)
The steps and any description are KEGG's general ones. This genome's genes are matched to them by orthology.
Class: Cellular Processes > Transport and catabolism

Genes:
M662_02575: acyl--CoA ligase [K01897; EC 6.2.1.3]
M662_05610: fatty acid--CoA ligase family protein [K01897; EC 6.2.1.3]
M662_12985: AMP-binding protein [K01897; EC 6.2.1.3]
icd (M662_13170): (GenBank) NADP-dependent isocitrate dehydrogenase [K00031; EC 1.1.1.42]
M662_09820: hydroxymethylglutaryl-CoA lyase [K01640; EC 4.1.3.4]
M662_18560: catalase [K03781; EC 1.11.1.6]
M662_09915: superoxide dismutase family protein [K04565; EC 1.15.1.1]
M662_13770: superoxide dismutase family protein [K04565; EC 1.15.1.1]
M662_11945: superoxide dismutase [K04564; EC 1.15.1.1]
